# Metabolic pathways - Haemophilus influenzae 723 (part 1 of 5)
KEGG pathway hix01100
Organism: Haemophilus influenzae 723 (Prokaryotes > Bacteria > other Gammaproteobacteria > Haemophilus)
Projected from a reference pathway through KEGG orthologs, so not all of it need apply to this organism.
Class: Pathway map

Fatty acid biosynthesis, elongation (module M00083, complete in this genome)
1) Acetyl-[acyl-carrier protein] + Malonyl-[acyl-carrier protein] <=> Acetoacetyl-[acp]. Acetyl-[acyl-carrier protein] + Malonyl-[acyl-carrier protein] <=> Acetoacetyl-[acp] + CO2 + Acyl-carrier protein (R04355, EC 2.3.1.41). Catalysed by 3-oxoacyl-[acyl-carrier-protein] synthase I: fabB (NTHI723_00040).
2) Acetoacetyl-[acp] <=> (3R)-3-Hydroxybutanoyl-[acyl-carrier protein]. (3R)-3-Hydroxybutanoyl-[acyl-carrier protein] + NADP+ <=> Acetoacetyl-[acp] + NADPH + H+ (R04533, EC 1.1.1.100). Catalysed by 3-oxoacyl-[acyl-carrier protein] reductase: fabG (NTHI723_01548).
3) (3R)-3-Hydroxybutanoyl-[acyl-carrier protein] <=> But-2-enoyl-[acyl-carrier protein]. (3R)-3-Hydroxybutanoyl-[acyl-carrier protein] <=> But-2-enoyl-[acyl-carrier protein] + H2O (R04428, EC 4.2.1.59). Catalysed by 3-hydroxyacyl-[acyl-carrier protein] dehydratase / trans-2-decenoyl-[acyl-carrier protein] isomerase: fabA (NTHI723_00084); 3-hydroxyacyl-[acyl-carrier-protein] dehydratase: fabZ (NTHI723_00576).
4) But-2-enoyl-[acyl-carrier protein] <=> Butyryl-[acp]. Butyryl-[acp] + NAD+ <=> But-2-enoyl-[acyl-carrier protein] + NADH + H+ (R04429, EC 1.3.1.9). Catalysed by enoyl-[acyl-carrier protein] reductase I: fabI (NTHI723_01734). Alternatively: Butyryl-[acp] + NADP+ <=> But-2-enoyl-[acyl-carrier protein] + NADPH + H+ (R04430, EC 1.3.1.10). Catalysed by enoyl-[acyl-carrier protein] reductase I: fabI.
5) Butyryl-[acp] + Malonyl-[acyl-carrier protein] <=> 3-Oxohexanoyl-[acp]. Butyryl-[acp] + Malonyl-[acyl-carrier protein] <=> 3-Oxohexanoyl-[acp] + CO2 + Acyl-carrier protein (R04952, EC 2.3.1.41). Catalysed by 3-oxoacyl-[acyl-carrier-protein] synthase I: fabB.
6) 3-Oxohexanoyl-[acp] <=> (3R)-3-Hydroxyhexanoyl-[acyl-carrier protein]. (3R)-3-Hydroxyhexanoyl-[acyl-carrier protein] + NADP+ <=> 3-Oxohexanoyl-[acp] + NADPH + H+ (R04953, EC 1.1.1.100). Catalysed by 3-oxoacyl-[acyl-carrier protein] reductase: fabG.
7) (3R)-3-Hydroxyhexanoyl-[acyl-carrier protein] <=> trans-Hex-2-enoyl-[acp]. (3R)-3-Hydroxyhexanoyl-[acyl-carrier protein] <=> trans-Hex-2-enoyl-[acp] + H2O (R04954, EC 4.2.1.59). Catalysed by 3-hydroxyacyl-[acyl-carrier protein] dehydratase / trans-2-decenoyl-[acyl-carrier protein] isomerase: fabA; 3-hydroxyacyl-[acyl-carrier-protein] dehydratase: fabZ.
8) trans-Hex-2-enoyl-[acp] <=> Hexanoyl-[acp]. Hexanoyl-[acp] + NAD+ <=> trans-Hex-2-enoyl-[acp] + NADH + H+ (R04955, EC 1.3.1.9). Catalysed by enoyl-[acyl-carrier protein] reductase I: fabI. Alternatively: Hexanoyl-[acp] + NADP+ <=> trans-Hex-2-enoyl-[acp] + NADPH + H+ (R04956, EC 1.3.1.10). Catalysed by enoyl-[acyl-carrier protein] reductase I: fabI.
9) Hexanoyl-[acp] + Malonyl-[acyl-carrier protein] <=> 3-Oxooctanoyl-[acp]. Hexanoyl-[acp] + Malonyl-[acyl-carrier protein] <=> 3-Oxooctanoyl-[acp] + CO2 + Acyl-carrier protein (R04957, EC 2.3.1.41). Catalysed by 3-oxoacyl-[acyl-carrier-protein] synthase I: fabB.
10) 3-Oxooctanoyl-[acp] <=> (3R)-3-Hydroxyoctanoyl-[acyl-carrier protein]. (3R)-3-Hydroxyoctanoyl-[acyl-carrier protein] + NADP+ <=> 3-Oxooctanoyl-[acp] + NADPH + H+ (R04536, EC 1.1.1.100). Catalysed by 3-oxoacyl-[acyl-carrier protein] reductase: fabG.
11) (3R)-3-Hydroxyoctanoyl-[acyl-carrier protein] <=> trans-Oct-2-enoyl-[acp]. (3R)-3-Hydroxyoctanoyl-[acyl-carrier protein] <=> trans-Oct-2-enoyl-[acp] + H2O (R04537, EC 4.2.1.59). Catalysed by 3-hydroxyacyl-[acyl-carrier protein] dehydratase / trans-2-decenoyl-[acyl-carrier protein] isomerase: fabA; 3-hydroxyacyl-[acyl-carrier-protein] dehydratase: fabZ.
12) trans-Oct-2-enoyl-[acp] <=> Octanoyl-[acp]. Octanoyl-[acp] + NAD+ <=> trans-Oct-2-enoyl-[acp] + NADH + H+ (R04958, EC 1.3.1.9). Catalysed by enoyl-[acyl-carrier protein] reductase I: fabI. Alternatively: Octanoyl-[acp] + NADP+ <=> trans-Oct-2-enoyl-[acp] + NADPH + H+ (R04959, EC 1.3.1.10). Catalysed by enoyl-[acyl-carrier protein] reductase I: fabI.
13) Octanoyl-[acp] + Malonyl-[acyl-carrier protein] <=> 3-Oxodecanoyl-[acp]. Octanoyl-[acp] + Malonyl-[acyl-carrier protein] <=> 3-Oxodecanoyl-[acp] + CO2 + Acyl-carrier protein (R04960, EC 2.3.1.41). Catalysed by 3-oxoacyl-[acyl-carrier-protein] synthase I: fabB.
14) 3-Oxodecanoyl-[acp] <=> (3R)-3-Hydroxydecanoyl-[acyl-carrier protein]. (3R)-3-Hydroxydecanoyl-[acyl-carrier protein] + NADP+ <=> 3-Oxodecanoyl-[acp] + NADPH (R04534, EC 1.1.1.100). Catalysed by 3-oxoacyl-[acyl-carrier protein] reductase: fabG.
15) (3R)-3-Hydroxydecanoyl-[acyl-carrier protein] <=> trans-Dec-2-enoyl-[acp]. (3R)-3-Hydroxydecanoyl-[acyl-carrier protein] <=> trans-Dec-2-enoyl-[acp] + H2O (R04535, EC 4.2.1.59). Catalysed by 3-hydroxyacyl-[acyl-carrier protein] dehydratase / trans-2-decenoyl-[acyl-carrier protein] isomerase: fabA; 3-hydroxyacyl-[acyl-carrier-protein] dehydratase: fabZ.
16) trans-Dec-2-enoyl-[acp] <=> Decanoyl-[acp]. Decanoyl-[acp] + NAD+ <=> trans-Dec-2-enoyl-[acp] + NADH + H+ (R04961, EC 1.3.1.9). Catalysed by enoyl-[acyl-carrier protein] reductase I: fabI. Alternatively: Decanoyl-[acp] + NADP+ <=> trans-Dec-2-enoyl-[acp] + NADPH + H+ (R04962, EC 1.3.1.10). Catalysed by enoyl-[acyl-carrier protein] reductase I: fabI.
17) Decanoyl-[acp] + Malonyl-[acyl-carrier protein] <=> 3-Oxododecanoyl-[acp]. Decanoyl-[acp] + Malonyl-[acyl-carrier protein] <=> 3-Oxododecanoyl-[acp] + CO2 + Acyl-carrier protein (R04963, EC 2.3.1.41). Catalysed by 3-oxoacyl-[acyl-carrier-protein] synthase I: fabB.
18) 3-Oxododecanoyl-[acp] <=> (3R)-3-Hydroxydodecanoyl-[acyl-carrier protein]. (3R)-3-Hydroxydodecanoyl-[acyl-carrier protein] + NADP+ <=> 3-Oxododecanoyl-[acp] + NADPH + H+ (R04964, EC 1.1.1.100). Catalysed by 3-oxoacyl-[acyl-carrier protein] reductase: fabG.
19) (3R)-3-Hydroxydodecanoyl-[acyl-carrier protein] <=> trans-Dodec-2-enoyl-[acp]. (3R)-3-Hydroxydodecanoyl-[acyl-carrier protein] <=> trans-Dodec-2-enoyl-[acp] + H2O (R04965, EC 4.2.1.59). Catalysed by 3-hydroxyacyl-[acyl-carrier protein] dehydratase / trans-2-decenoyl-[acyl-carrier protein] isomerase: fabA; 3-hydroxyacyl-[acyl-carrier-protein] dehydratase: fabZ.
20) trans-Dodec-2-enoyl-[acp] <=> Dodecanoyl-[acyl-carrier protein]. Dodecanoyl-[acyl-carrier protein] + NAD+ <=> trans-Dodec-2-enoyl-[acp] + NADH + H+ (R04724, EC 1.3.1.9). Catalysed by enoyl-[acyl-carrier protein] reductase I: fabI. Alternatively: Dodecanoyl-[acyl-carrier protein] + NADP+ <=> trans-Dodec-2-enoyl-[acp] + NADPH + H+ (R04725, EC 1.3.1.10). Catalysed by enoyl-[acyl-carrier protein] reductase I: fabI.
21) Dodecanoyl-[acyl-carrier protein] + Malonyl-[acyl-carrier protein] <=> 3-Oxotetradecanoyl-[acp]. Dodecanoyl-[acyl-carrier protein] + Malonyl-[acyl-carrier protein] <=> 3-Oxotetradecanoyl-[acp] + CO2 + Acyl-carrier protein (R04726, EC 2.3.1.41). Catalysed by 3-oxoacyl-[acyl-carrier-protein] synthase I: fabB.
22) 3-Oxotetradecanoyl-[acp] <=> (3R)-3-Hydroxytetradecanoyl-[acyl-carrier protein]. (3R)-3-Hydroxytetradecanoyl-[acyl-carrier protein] + NADP+ <=> 3-Oxotetradecanoyl-[acp] + NADPH + H+ (R04566, EC 1.1.1.100). Catalysed by 3-oxoacyl-[acyl-carrier protein] reductase: fabG.
23) (3R)-3-Hydroxytetradecanoyl-[acyl-carrier protein] <=> trans-Tetradec-2-enoyl-[acp]. (3R)-3-Hydroxytetradecanoyl-[acyl-carrier protein] <=> trans-Tetradec-2-enoyl-[acp] + H2O (R04568, EC 4.2.1.59). Catalysed by 3-hydroxyacyl-[acyl-carrier protein] dehydratase / trans-2-decenoyl-[acyl-carrier protein] isomerase: fabA; 3-hydroxyacyl-[acyl-carrier-protein] dehydratase: fabZ.
24) trans-Tetradec-2-enoyl-[acp] <=> Tetradecanoyl-[acp]. Tetradecanoyl-[acp] + NAD+ <=> trans-Tetradec-2-enoyl-[acp] + NADH + H+ (R04966, EC 1.3.1.9). Catalysed by enoyl-[acyl-carrier protein] reductase I: fabI. Alternatively: Tetradecanoyl-[acp] + NADP+ <=> trans-Tetradec-2-enoyl-[acp] + NADPH + H+ (R04967, EC 1.3.1.10). Catalysed by enoyl-[acyl-carrier protein] reductase I: fabI.
25) Tetradecanoyl-[acp] + Malonyl-[acyl-carrier protein] <=> 3-Oxohexadecanoyl-[acp]. Tetradecanoyl-[acp] + Malonyl-[acyl-carrier protein] <=> 3-Oxohexadecanoyl-[acp] + CO2 + Acyl-carrier protein (R04968, EC 2.3.1.41). Catalysed by 3-oxoacyl-[acyl-carrier-protein] synthase I: fabB.
26) 3-Oxohexadecanoyl-[acp] <=> (3R)-3-Hydroxypalmitoyl-[acyl-carrier protein]. (3R)-3-Hydroxypalmitoyl-[acyl-carrier protein] + NADP+ <=> 3-Oxohexadecanoyl-[acp] + NADPH + H+ (R04543, EC 1.1.1.100). Catalysed by 3-oxoacyl-[acyl-carrier protein] reductase: fabG.
27) (3R)-3-Hydroxypalmitoyl-[acyl-carrier protein] <=> trans-Hexadec-2-enoyl-[acp]. (3R)-3-Hydroxypalmitoyl-[acyl-carrier protein] <=> trans-Hexadec-2-enoyl-[acp] + H2O (R04544, EC 4.2.1.59). Catalysed by 3-hydroxyacyl-[acyl-carrier protein] dehydratase / trans-2-decenoyl-[acyl-carrier protein] isomerase: fabA; 3-hydroxyacyl-[acyl-carrier-protein] dehydratase: fabZ.
28) trans-Hexadec-2-enoyl-[acp] <=> Hexadecanoyl-[acp]. Hexadecanoyl-[acp] + NAD+ <=> trans-Hexadec-2-enoyl-[acp] + NADH + H+ (R04969, EC 1.3.1.9). Catalysed by enoyl-[acyl-carrier protein] reductase I: fabI. Alternatively: Hexadecanoyl-[acp] + NADP+ <=> trans-Hexadec-2-enoyl-[acp] + NADPH + H+ (R04970, EC 1.3.1.10). Catalysed by enoyl-[acyl-carrier protein] reductase I: fabI.

Tetrahydrofolate biosynthesis, GTP => THF (module M00126, complete in this genome)
1) GTP <=> Formamidopyrimidine nucleoside triphosphate. GTP + H2O <=> Formamidopyrimidine nucleoside triphosphate (R00428, EC 3.5.4.16). Catalysed by GTP cyclohydrolase IA: folE (NTHI723_00109).
2) Formamidopyrimidine nucleoside triphosphate <=> 2,5-Diaminopyrimidine nucleoside triphosphate. Formamidopyrimidine nucleoside triphosphate + H2O <=> 2,5-Diaminopyrimidine nucleoside triphosphate + Formate (R05046, EC 3.5.4.16). Catalysed by GTP cyclohydrolase IA: folE.
3) 2,5-Diaminopyrimidine nucleoside triphosphate <=> 2,5-Diamino-6-(5'-triphosphoryl-3',4'-trihydroxy-2'-oxopentyl)-amino-4-oxopyrimidine (R05048, EC 3.5.4.16). Catalysed by GTP cyclohydrolase IA: folE.
4) 2,5-Diamino-6-(5'-triphosphoryl-3',4'-trihydroxy-2'-oxopentyl)-amino-4-oxopyrimidine <=> 7,8-Dihydroneopterin 3'-triphosphate. 7,8-Dihydroneopterin 3'-triphosphate + H2O <=> 2,5-Diamino-6-(5'-triphosphoryl-3',4'-trihydroxy-2'-oxopentyl)-amino-4-oxopyrimidine (R04639, EC 3.5.4.16). Catalysed by GTP cyclohydrolase IA: folE.
5) 7,8-Dihydroneopterin 3'-triphosphate <=> Dihydroneopterin phosphate. 7,8-Dihydroneopterin 3'-triphosphate + H2O <=> Dihydroneopterin phosphate + Diphosphate (R04638, EC 3.6.1.67). Catalysed by dihydroneopterin triphosphate diphosphatase: nudB (NTHI723_01369).
6) Dihydroneopterin phosphate <=> 7,8-Dihydroneopterin. Reaction R04621. No gene is listed for this step.
7) 7,8-Dihydroneopterin <=> 6-(Hydroxymethyl)-7,8-dihydropterin. 7,8-Dihydroneopterin <=> Glycolaldehyde + 6-(Hydroxymethyl)-7,8-dihydropterin (R03504, EC 4.1.2.25). Catalysed by 7,8-dihydroneopterin aldolase/epimerase/oxygenase: folB (NTHI723_01432).
8) 6-(Hydroxymethyl)-7,8-dihydropterin <=> 6-Hydroxymethyl-7,8-dihydropterin diphosphate. ATP + 6-(Hydroxymethyl)-7,8-dihydropterin <=> AMP + 6-Hydroxymethyl-7,8-dihydropterin diphosphate (R03503, EC 2.7.6.3). Catalysed by 2-amino-4-hydroxy-6-hydroxymethyldihydropteridine diphosphokinase: folK (NTHI723_01651).
9) From the product of step 7: 6-(Hydroxymethyl)-7,8-dihydropterin <=> Dihydropteroate. 6-(Hydroxymethyl)-7,8-dihydropterin + 4-Aminobenzoate <=> Dihydropteroate + H2O (R03066, EC 2.5.1.15). Catalysed by dihydropteroate synthase: folP (NTHI723_00093).
10) From the product of step 8: 6-Hydroxymethyl-7,8-dihydropterin diphosphate <=> Dihydropteroate. 6-Hydroxymethyl-7,8-dihydropterin diphosphate + 4-Aminobenzoate <=> Diphosphate + Dihydropteroate (R03067, EC 2.5.1.15). Catalysed by dihydropteroate synthase: folP.
11) Dihydropteroate <=> Dihydrofolate. ATP + Dihydropteroate + L-Glutamate <=> ADP + Orthophosphate + Dihydrofolate (R02237, EC 6.3.2.12, 6.3.2.17). Catalysed by dihydrofolate synthase / folylpolyglutamate synthase: folC (NTHI723_00303).
12) Dihydrofolate <=> Tetrahydrofolate. Tetrahydrofolate + NAD+ <=> Dihydrofolate + NADH + H+ (R00936, EC 1.5.1.3). Catalysed by dihydrofolate reductase: folA (NTHI723_00716). Alternatively: Tetrahydrofolate + NADP+ <=> Dihydrofolate + NADPH + H+ (R00939, EC 1.5.1.3). Catalysed by dihydrofolate reductase: folA.

Pentose phosphate pathway (Pentose phosphate cycle) (module M00004, complete in this genome)
1) beta-D-Glucose 6-phosphate <=> D-Glucono-1,5-lactone 6-phosphate. beta-D-Glucose 6-phosphate + NADP+ <=> D-Glucono-1,5-lactone 6-phosphate + NADPH + H+ (R02736, EC 1.1.1.363, 1.1.1.49). Catalysed by glucose-6-phosphate 1-dehydrogenase: zwf (NTHI723_01138). Alternatively: beta-D-Glucose 6-phosphate + NAD+ <=> D-Glucono-1,5-lactone 6-phosphate + NADH + H+ (R10907, EC 1.1.1.363). Catalysed by glucose-6-phosphate 1-dehydrogenase: zwf.
2) D-Glucono-1,5-lactone 6-phosphate <=> 6-Phospho-D-gluconate. D-Glucono-1,5-lactone 6-phosphate + H2O <=> 6-Phospho-D-gluconate (R02035, EC 3.1.1.31). Catalysed by 6-phosphogluconolactonase: pgl (NTHI723_01139).
3) 6-Phospho-D-gluconate <=> D-Ribulose 5-phosphate. 6-Phospho-D-gluconate + NADP+ <=> D-Ribulose 5-phosphate + CO2 + NADPH + H+ (R01528, EC 1.1.1.44). Catalysed by 6-phosphogluconate dehydrogenase: yqjI (NTHI723_01141). Alternatively: 6-Phospho-D-gluconate + NAD+ <=> D-Ribulose 5-phosphate + CO2 + NADH + H+ (R10221, EC 1.1.1.343). Catalysed by 6-phosphogluconate dehydrogenase: yqjI.
4) D-Ribulose 5-phosphate <=> D-Xylulose 5-phosphate (R01529, EC 5.1.3.1). Catalysed by ribulose-phosphate 3-epimerase: rpe (NTHI723_01128).
5) From the product of step 3: D-Ribulose 5-phosphate <=> D-Ribose 5-phosphate. D-Ribose 5-phosphate <=> D-Ribulose 5-phosphate (R01056, EC 5.3.1.6). Catalysed by ribose 5-phosphate isomerase A: rpiA (NTHI723_01224).
6) D-Ribose 5-phosphate + D-Xylulose 5-phosphate <=> Sedoheptulose 7-phosphate + D-Glyceraldehyde 3-phosphate. Sedoheptulose 7-phosphate + D-Glyceraldehyde 3-phosphate <=> D-Ribose 5-phosphate + D-Xylulose 5-phosphate (R01641, EC 2.2.1.1). Catalysed by transketolase: tktA (NTHI723_00603).
7) Sedoheptulose 7-phosphate + D-Glyceraldehyde 3-phosphate <=> D-Erythrose 4-phosphate + D-Fructose 6-phosphate (R08575, EC 2.2.1.2). Catalysed by transaldolase: talB (NTHI723_00517).
8) D-Erythrose 4-phosphate + D-Xylulose 5-phosphate <=> D-Fructose 6-phosphate + D-Glyceraldehyde 3-phosphate. D-Fructose 6-phosphate + D-Glyceraldehyde 3-phosphate <=> D-Erythrose 4-phosphate + D-Xylulose 5-phosphate (R01067, EC 2.2.1.1). Catalysed by transketolase: tktA.
9) D-Fructose 6-phosphate <=> alpha-D-Glucose 6-phosphate. alpha-D-Glucose 6-phosphate <=> D-Fructose 6-phosphate (R13199, EC 5.3.1.9). Catalysed by glucose-6-phosphate isomerase: pgi (NTHI723_01809).
10) alpha-D-Glucose 6-phosphate <=> beta-D-Glucose 6-phosphate (R02739, EC 5.1.3.15, 5.3.1.9). Catalysed by glucose-6-phosphate 1-epimerase: yeaD (NTHI723_00076); glucose-6-phosphate isomerase: pgi.

Valine/isoleucine biosynthesis, pyruvate => valine / 2-oxobutanoate => isoleucine (module M00019, complete in this genome)
1) Pyruvate <=> (S)-2-Acetolactate. (S)-2-Acetolactate + CO2 <=> 2 Pyruvate (R00226, EC 2.2.1.6). Catalysed by acetolactate synthase I/II/III large subunit: ilvI (NTHI723_01802); acetolactate synthase I/III small subunit: ilvH (NTHI723_01803).
2) (S)-2-Acetolactate <=> 3-Hydroxy-3-methyl-2-oxobutanoic acid (R05071, EC 1.1.1.86). Catalysed by ketol-acid reductoisomerase: ilvC (NTHI723_01020).
3) 3-Hydroxy-3-methyl-2-oxobutanoic acid => (R)-2,3-Dihydroxy-3-methylbutanoate. (R)-2,3-Dihydroxy-3-methylbutanoate + NADP+ <=> 3-Hydroxy-3-methyl-2-oxobutanoic acid + NADPH + H+ (R04440, EC 1.1.1.86). Catalysed by ketol-acid reductoisomerase: ilvC.
* Alternative to steps 2-3: (S)-2-Acetolactate => (R)-2,3-Dihydroxy-3-methylbutanoate. (R)-2,3-Dihydroxy-3-methylbutanoate + NADP+ <=> (S)-2-Acetolactate + NADPH + H+ (R04439, EC 1.1.1.86). Catalysed by ketol-acid reductoisomerase: ilvC.
4) (R)-2,3-Dihydroxy-3-methylbutanoate <=> 3-Methyl-2-oxobutanoic acid. (R)-2,3-Dihydroxy-3-methylbutanoate <=> 3-Methyl-2-oxobutanoic acid + H2O (R04441, EC 4.2.1.9). Catalysed by dihydroxy-acid dehydratase: ilvD (NTHI723_00924).
5) 3-Methyl-2-oxobutanoic acid <=> L-Valine. L-Valine + 2-Oxoglutarate <=> 3-Methyl-2-oxobutanoic acid + L-Glutamate (R01214, EC 2.6.1.42). Catalysed by branched-chain amino acid aminotransferase: ilvE (NTHI723_00454).
6) New starting compound: 2-Oxobutanoate <=> (S)-2-Aceto-2-hydroxybutanoate. Pyruvate + 2-Oxobutanoate <=> (S)-2-Aceto-2-hydroxybutanoate + CO2 (R08648, EC 2.2.1.6). Catalysed by acetolactate synthase I/II/III large subunit: ilvI; acetolactate synthase I/III small subunit: ilvH.
7) (S)-2-Aceto-2-hydroxybutanoate <=> (R)-3-Hydroxy-3-methyl-2-oxopentanoate (R05069, EC 1.1.1.86). Catalysed by ketol-acid reductoisomerase: ilvC.
8) (R)-3-Hydroxy-3-methyl-2-oxopentanoate => (R)-2,3-Dihydroxy-3-methylpentanoate. (R)-2,3-Dihydroxy-3-methylpentanoate + NADP+ <=> (R)-3-Hydroxy-3-methyl-2-oxopentanoate + NADPH + H+ (R05068, EC 1.1.1.86). Catalysed by ketol-acid reductoisomerase: ilvC.
9) (R)-2,3-Dihydroxy-3-methylpentanoate <=> (S)-3-Methyl-2-oxopentanoic acid. (R)-2,3-Dihydroxy-3-methylpentanoate <=> (S)-3-Methyl-2-oxopentanoic acid + H2O (R05070, EC 4.2.1.9). Catalysed by dihydroxy-acid dehydratase: ilvD.
10) (S)-3-Methyl-2-oxopentanoic acid <=> L-Isoleucine. L-Isoleucine + 2-Oxoglutarate <=> (S)-3-Methyl-2-oxopentanoic acid + L-Glutamate (R02199, EC 2.6.1.42). Catalysed by branched-chain amino acid aminotransferase: ilvE.

De novo purine biosynthesis, PRPP + glutamine => IMP (module M00048, complete in this genome)
1) 5-Phospho-alpha-D-ribose 1-diphosphate + L-Glutamine <=> 5-Phosphoribosylamine. 5-Phosphoribosylamine + Diphosphate + L-Glutamate <=> L-Glutamine + 5-Phospho-alpha-D-ribose 1-diphosphate + H2O (R01072, EC 2.4.2.14). Catalysed by amidophosphoribosyltransferase: purF (NTHI723_00440).
2) 5-Phosphoribosylamine <=> 5'-Phosphoribosylglycinamide. ATP + 5-Phosphoribosylamine + Glycine <=> ADP + Orthophosphate + 5'-Phosphoribosylglycinamide (R04144, EC 6.3.4.13). Catalysed by phosphoribosylamine---glycine ligase: purD (NTHI723_00728).
3) 5'-Phosphoribosylglycinamide <=> 5'-Phosphoribosyl-N-formylglycinamide. 10-Formyltetrahydrofolate + 5'-Phosphoribosylglycinamide <=> Tetrahydrofolate + 5'-Phosphoribosyl-N-formylglycinamide (R04325, EC 2.1.2.2). Catalysed by phosphoribosylglycinamide formyltransferase 1: purN (NTHI723_00131).
4) 5'-Phosphoribosyl-N-formylglycinamide <=> 2-(Formamido)-N1-(5'-phosphoribosyl)acetamidine. ATP + 5'-Phosphoribosyl-N-formylglycinamide + L-Glutamine + H2O <=> ADP + Orthophosphate + 2-(Formamido)-N1-(5'-phosphoribosyl)acetamidine + L-Glutamate (R04463, EC 6.3.5.3). Catalysed by phosphoribosylformylglycinamidine synthase: purL (NTHI723_00912).
5) 2-(Formamido)-N1-(5'-phosphoribosyl)acetamidine <=> Aminoimidazole ribotide. ATP + 2-(Formamido)-N1-(5'-phosphoribosyl)acetamidine <=> ADP + Orthophosphate + Aminoimidazole ribotide (R04208, EC 6.3.3.1). Catalysed by phosphoribosylformylglycinamidine cyclo-ligase: purM (NTHI723_00130).
6) Aminoimidazole ribotide <=> 5-Carboxyamino-1-(5-phospho-D-ribosyl)imidazole. ATP + Aminoimidazole ribotide + HCO3- <=> ADP + Orthophosphate + 5-Carboxyamino-1-(5-phospho-D-ribosyl)imidazole (R07404, EC 6.3.4.18). Catalysed by 5-(carboxyamino)imidazole ribonucleotide synthase: purK (NTHI723_00397).
7) 5-Carboxyamino-1-(5-phospho-D-ribosyl)imidazole <=> 1-(5-Phospho-D-ribosyl)-5-amino-4-imidazolecarboxylate (R07405, EC 5.4.99.18). Catalysed by 5-(carboxyamino)imidazole ribonucleotide mutase: purE (NTHI723_00396).
8) 1-(5-Phospho-D-ribosyl)-5-amino-4-imidazolecarboxylate <=> 1-(5'-Phosphoribosyl)-5-amino-4-(N-succinocarboxamide)-imidazole. ATP + 1-(5-Phospho-D-ribosyl)-5-amino-4-imidazolecarboxylate + L-Aspartate <=> ADP + Orthophosphate + 1-(5'-Phosphoribosyl)-5-amino-4-(N-succinocarboxamide)-imidazole (R04591, EC 6.3.2.6). Catalysed by phosphoribosylaminoimidazole-succinocarboxamide synthase: purC (NTHI723_01741).
9) 1-(5'-Phosphoribosyl)-5-amino-4-(N-succinocarboxamide)-imidazole <=> 1-(5'-Phosphoribosyl)-5-amino-4-imidazolecarboxamide. 1-(5'-Phosphoribosyl)-5-amino-4-(N-succinocarboxamide)-imidazole <=> Fumarate + 1-(5'-Phosphoribosyl)-5-amino-4-imidazolecarboxamide (R04559, EC 4.3.2.2). Catalysed by adenylosuccinate lyase: purB (NTHI723_01067).
10) 1-(5'-Phosphoribosyl)-5-amino-4-imidazolecarboxamide <=> 1-(5'-Phosphoribosyl)-5-formamido-4-imidazolecarboxamide. 10-Formyltetrahydrofolate + 1-(5'-Phosphoribosyl)-5-amino-4-imidazolecarboxamide <=> Tetrahydrofolate + 1-(5'-Phosphoribosyl)-5-formamido-4-imidazolecarboxamide (R04560, EC 2.1.2.3). Catalysed by phosphoribosylaminoimidazolecarboxamide formyltransferase / IMP cyclohydrolase: purH (NTHI723_00729).
11) 1-(5'-Phosphoribosyl)-5-formamido-4-imidazolecarboxamide <=> IMP. IMP + H2O <=> 1-(5'-Phosphoribosyl)-5-formamido-4-imidazolecarboxamide (R01127, EC 3.5.4.10). Catalysed by phosphoribosylaminoimidazolecarboxamide formyltransferase / IMP cyclohydrolase: purH.

Histidine biosynthesis, PRPP => histidine (module M00026, complete in this genome)
1) 5-Phospho-alpha-D-ribose 1-diphosphate <=> 1-(5-Phospho-D-ribosyl)-ATP. 1-(5-Phospho-D-ribosyl)-ATP + Diphosphate <=> ATP + 5-Phospho-alpha-D-ribose 1-diphosphate (R01071, EC 2.4.2.17). Catalysed by ATP phosphoribosyltransferase: hisG (NTHI723_01220).
2) 1-(5-Phospho-D-ribosyl)-ATP <=> Phosphoribosyl-AMP. 1-(5-Phospho-D-ribosyl)-ATP + H2O <=> Phosphoribosyl-AMP + Diphosphate (R04035, EC 3.6.1.31). Catalysed by phosphoribosyl-AMP cyclohydrolase / phosphoribosyl-ATP pyrophosphohydrolase: hisE (NTHI723_01213).
3) Phosphoribosyl-AMP <=> 5-(5-Phospho-D-ribosylaminoformimino)-1-(5-phosphoribosyl)-imidazole-4-carboxamide. Phosphoribosyl-AMP + H2O <=> 5-(5-Phospho-D-ribosylaminoformimino)-1-(5-phosphoribosyl)-imidazole-4-carboxamide (R04037, EC 3.5.4.19). Catalysed by phosphoribosyl-AMP cyclohydrolase / phosphoribosyl-ATP pyrophosphohydrolase: hisE.
4) 5-(5-Phospho-D-ribosylaminoformimino)-1-(5-phosphoribosyl)-imidazole-4-carboxamide <=> N-(5'-Phospho-D-1'-ribulosylformimino)-5-amino-1-(5''-phospho-D-ribosyl)-4-imidazolecarboxamide (R04640, EC 5.3.1.16). Catalysed by phosphoribosylformimino-5-aminoimidazole carboxamide ribotide isomerase: hisA (NTHI723_01215).
5) N-(5'-Phospho-D-1'-ribulosylformimino)-5-amino-1-(5''-phospho-D-ribosyl)-4-imidazolecarboxamide <=> D-erythro-1-(Imidazol-4-yl)glycerol 3-phosphate. N-(5'-Phospho-D-1'-ribulosylformimino)-5-amino-1-(5''-phospho-D-ribosyl)-4-imidazolecarboxamide + L-Glutamine <=> D-erythro-1-(Imidazol-4-yl)glycerol 3-phosphate + 1-(5'-Phosphoribosyl)-5-amino-4-imidazolecarboxamide + L-Glutamate (R04558, EC 4.3.2.10). Catalysed by imidazole glycerol-phosphate synthase subunit HisF: hisF (NTHI723_01214); imidazole glycerol-phosphate synthase subunit HisH: hisH (NTHI723_01216).
6) D-erythro-1-(Imidazol-4-yl)glycerol 3-phosphate <=> 3-(Imidazol-4-yl)-2-oxopropyl phosphate. D-erythro-1-(Imidazol-4-yl)glycerol 3-phosphate <=> 3-(Imidazol-4-yl)-2-oxopropyl phosphate + H2O (R03457, EC 4.2.1.19). Catalysed by imidazoleglycerol-phosphate dehydratase / histidinol-phosphatase: hisB (NTHI723_01217).
7) 3-(Imidazol-4-yl)-2-oxopropyl phosphate <=> L-Histidinol phosphate. L-Histidinol phosphate + 2-Oxoglutarate <=> 3-(Imidazol-4-yl)-2-oxopropyl phosphate + L-Glutamate (R03243, EC 2.6.1.9). Catalysed by histidinol-phosphate aminotransferase: hisC2 (NTHI723_00479), hisC (NTHI723_01218).
8) L-Histidinol phosphate <=> L-Histidinol. L-Histidinol phosphate + H2O <=> L-Histidinol + Orthophosphate (R03013, EC 3.1.3.15). Catalysed by imidazoleglycerol-phosphate dehydratase / histidinol-phosphatase: hisB.
9) L-Histidinol <=> L-Histidinal. L-Histidinol + NAD+ <=> L-Histidinal + NADH + H+ (R03012, EC 1.1.1.23). Catalysed by histidinol dehydrogenase: hisD (NTHI723_01219).
10) L-Histidinal <=> L-Histidine. L-Histidinal + H2O + NAD+ <=> L-Histidine + NADH + H+ (R01163, EC 1.1.1.23). Catalysed by histidinol dehydrogenase: hisD.

KDO2-lipid A biosynthesis, Raetz pathway, LpxL-LpxM type (module M00060, complete in this genome)
1) UDP-N-acetyl-alpha-D-glucosamine <=> UDP-3-O-(3-hydroxytetradecanoyl)-N-acetylglucosamine. (3R)-3-Hydroxytetradecanoyl-[acyl-carrier protein] + UDP-N-acetyl-alpha-D-glucosamine <=> Acyl-carrier protein + UDP-3-O-(3-hydroxytetradecanoyl)-N-acetylglucosamine (R04567, EC 2.3.1.129). Catalysed by UDP-N-acetylglucosamine acyltransferase: lpxA (NTHI723_00577).
2) UDP-3-O-(3-hydroxytetradecanoyl)-N-acetylglucosamine <=> UDP-3-O-(3-hydroxytetradecanoyl)-D-glucosamine. UDP-3-O-(3-hydroxytetradecanoyl)-N-acetylglucosamine + H2O <=> UDP-3-O-(3-hydroxytetradecanoyl)-D-glucosamine + Acetate (R04587, EC 3.5.1.108). Catalysed by UDP-3-O-[3-hydroxymyristoyl] N-acetylglucosamine deacetylase: lpxC (NTHI723_00500).
3) UDP-3-O-(3-hydroxytetradecanoyl)-D-glucosamine <=> UDP-2,3-bis(3-hydroxytetradecanoyl)glucosamine. UDP-3-O-(3-hydroxytetradecanoyl)-D-glucosamine + (3R)-3-Hydroxytetradecanoyl-[acyl-carrier protein] <=> UDP-2,3-bis(3-hydroxytetradecanoyl)glucosamine + Acyl-carrier protein (R04550, EC 2.3.1.191). Catalysed by UDP-3-O-[3-hydroxymyristoyl] glucosamine N-acyltransferase: lpxD (NTHI723_00701).
4) UDP-2,3-bis(3-hydroxytetradecanoyl)glucosamine <=> Lipid X. UDP-2,3-bis(3-hydroxytetradecanoyl)glucosamine + H2O <=> UMP + Lipid X (R04549, EC 3.6.1.54). Catalysed by UDP-2,3-diacylglucosamine hydrolase: lpxH (NTHI723_00928).
5) UDP-2,3-bis(3-hydroxytetradecanoyl)glucosamine + Lipid X <=> Lipid A disaccharide. UDP-2,3-bis(3-hydroxytetradecanoyl)glucosamine + Lipid X <=> UDP + Lipid A disaccharide (R04606, EC 2.4.1.182). Catalysed by lipid-A-disaccharide synthase: lpxB (NTHI723_00578).
6) Lipid A disaccharide <=> 2,3,2'3'-Tetrakis(3-hydroxytetradecanoyl)-D-glucosaminyl-1,6-beta-D-glucosamine 1,4'-bisphosphate. ATP + Lipid A disaccharide <=> ADP + 2,3,2'3'-Tetrakis(3-hydroxytetradecanoyl)-D-glucosaminyl-1,6-beta-D-glucosamine 1,4'-bisphosphate (R04657, EC 2.7.1.130). Catalysed by tetraacyldisaccharide 4'-kinase: lpxK (NTHI723_01656).
7) 2,3,2'3'-Tetrakis(3-hydroxytetradecanoyl)-D-glucosaminyl-1,6-beta-D-glucosamine 1,4'-bisphosphate <=> 3-Deoxy-D-manno-octulosonyl-lipid IV(A). 2,3,2'3'-Tetrakis(3-hydroxytetradecanoyl)-D-glucosaminyl-1,6-beta-D-glucosamine 1,4'-bisphosphate + CMP-3-deoxy-D-manno-octulosonate <=> 3-Deoxy-D-manno-octulosonyl-lipid IV(A) + CMP (R04658, EC 2.4.99.12). Catalysed by 3-deoxy-D-manno-octulosonic-acid transferase: waaA (NTHI723_01051).
8) 3-Deoxy-D-manno-octulosonyl-lipid IV(A) <=> KDO2-lipid IVA. 3-Deoxy-D-manno-octulosonyl-lipid IV(A) + CMP-3-deoxy-D-manno-octulosonate <=> KDO2-lipid IVA + CMP (R05074, EC 2.4.99.13). Catalysed by 3-deoxy-D-manno-octulosonic-acid transferase: waaA.
9) KDO2-lipid IVA <=> Lauroyl-KDO2-lipid IV(A). Dodecanoyl-[acyl-carrier protein] + KDO2-lipid IVA <=> Lauroyl-KDO2-lipid IV(A) + Acyl-carrier protein (R05146, EC 2.3.1.241). Catalysed by Kdo2-lipid IVA lauroyltransferase/acyltransferase: htrB (NTHI723_00046).
10) Lauroyl-KDO2-lipid IV(A) <=> KDO2-lipid A. Tetradecanoyl-[acp] + Lauroyl-KDO2-lipid IV(A) <=> KDO2-lipid A + Acyl-carrier protein (R05075, EC 2.3.1.243). Catalysed by lauroyl-Kdo2-lipid IVA myristoyltransferase: msbB (NTHI723_01505).

Methionine biosynthesis, aspartate => homoserine => methionine (module M00017, complete in this genome)
1) L-Aspartate <=> 4-Phospho-L-aspartate. ATP + L-Aspartate <=> ADP + 4-Phospho-L-aspartate (R00480, EC 2.7.2.4). Catalysed by bifunctional aspartokinase / homoserine dehydrogenase 1: thrA (NTHI723_01623).
2) 4-Phospho-L-aspartate <=> L-Aspartate 4-semialdehyde. L-Aspartate 4-semialdehyde + Orthophosphate + NADP+ <=> 4-Phospho-L-aspartate + NADPH + H+ (R02291, EC 1.2.1.11). Catalysed by aspartate-semialdehyde dehydrogenase: asd (NTHI723_01058).
3) L-Aspartate 4-semialdehyde <=> L-Homoserine. L-Homoserine + NAD+ <=> L-Aspartate 4-semialdehyde + NADH + H+ (R01773, EC 1.1.1.3). Catalysed by bifunctional aspartokinase / homoserine dehydrogenase 1: thrA. Alternatively: L-Homoserine + NADP+ <=> L-Aspartate 4-semialdehyde + NADPH + H+ (R01775, EC 1.1.1.3). Catalysed by bifunctional aspartokinase / homoserine dehydrogenase 1: thrA.
4) L-Homoserine <=> O-Succinyl-L-homoserine. Succinyl-CoA + L-Homoserine <=> CoA + O-Succinyl-L-homoserine (R01777, EC 2.3.1.46). Catalysed by homoserine O-acetyltransferase/O-succinyltransferase: metX (NTHI723_00301).
5) O-Succinyl-L-homoserine <=> L-Cystathionine. O-Succinyl-L-homoserine + L-Cysteine <=> L-Cystathionine + Succinate (R03260, EC 2.5.1.48). Catalysed by cystathionine gamma-synthase: metI_2 (NTHI723_01630).
6) From the product of step 3: L-Homoserine <=> O-Phospho-L-homoserine. ATP + L-Homoserine <=> ADP + O-Phospho-L-homoserine (R01771, EC 2.7.1.39). Catalysed by homoserine kinase: thrB (NTHI723_01624).
7) O-Phospho-L-homoserine <=> L-Cystathionine. Reaction R13363. No gene is listed for this step.
8) L-Cystathionine <=> L-Homocysteine. L-Cystathionine + H2O <=> L-Homocysteine + Ammonia + Pyruvate (R01286, EC 4.4.1.13). Catalysed by cysteine-S-conjugate beta-lyase: metC (NTHI723_01581); cysteine-S-conjugate beta-lyase: patB (NTHI723_00531).
9) L-Homocysteine <=> L-Methionine. 5-Methyltetrahydrofolate + L-Homocysteine <=> Tetrahydrofolate + L-Methionine (R00946, EC 2.1.1.13). Catalysed by 5-methyltetrahydrofolate--homocysteine methyltransferase: metH (NTHI723_00595). Alternatively: 5-Methyltetrahydropteroyltri-L-glutamate + L-Homocysteine <=> Tetrahydropteroyltri-L-glutamate + L-Methionine (R04405, EC 2.1.1.14). Catalysed by 5-methyltetrahydropteroyltriglutamate--homocysteine methyltransferase: metE (NTHI723_01764).

Pimeloyl-ACP biosynthesis, BioC-BioH pathway, malonyl-ACP => pimeloyl-ACP (module M00572, complete in this genome)
1) Malonyl-[acyl-carrier protein] <=> Malonyl-[acp] methyl ester. S-Adenosyl-L-methionine + Malonyl-[acyl-carrier protein] <=> S-Adenosyl-L-homocysteine + Malonyl-[acp] methyl ester (R09543, EC 2.1.1.197). Catalysed by malonyl-CoA O-methyltransferase: NTHI723_00024.
2) Malonyl-[acp] methyl ester <=> 3-Ketoglutaryl-[acp] methyl ester. Malonyl-[acp] methyl ester + Malonyl-[acyl-carrier protein] <=> 3-Ketoglutaryl-[acp] methyl ester + CO2 + Acyl-carrier protein (R10115, EC 2.3.1.41). Catalysed by 3-oxoacyl-[acyl-carrier-protein] synthase I: fabB.
3) 3-Ketoglutaryl-[acp] methyl ester <=> 3-Hydroxyglutaryl-[acp] methyl ester. 3-Ketoglutaryl-[acp] methyl ester + NADPH + H+ <=> 3-Hydroxyglutaryl-[acp] methyl ester + NADP+ (R10116, EC 1.1.1.100). Catalysed by 3-oxoacyl-[acyl-carrier protein] reductase: fabG.
4) 3-Hydroxyglutaryl-[acp] methyl ester <=> Enoylglutaryl-[acp] methyl ester. 3-Hydroxyglutaryl-[acp] methyl ester <=> Enoylglutaryl-[acp] methyl ester + H2O (R10117, EC 4.2.1.59). Catalysed by 3-hydroxyacyl-[acyl-carrier-protein] dehydratase: fabZ.
5) Enoylglutaryl-[acp] methyl ester <=> Glutaryl-[acp] methyl ester. Enoylglutaryl-[acp] methyl ester + NADPH + H+ <=> Glutaryl-[acp] methyl ester + NADP+ (R10118, EC 1.3.1.10). Catalysed by enoyl-[acyl-carrier protein] reductase I: fabI.
